Ubiquinone and other terpenoid-quinone biosynthesis in Anaeromassilibacillus sp. An172
Subsystem of 1965570.0 (lanl/friendlyNets), a genome-scale metabolic model of Anaeromassilibacillus sp. An172. It holds 11 reactions and 4 genes.
The model file names no subsystems; reactions are grouped by the subsystem or pathway that their identifiers have in BiGG, VMH, KEGG or MetaCyc, so a group may be only a fragment of its pathway.

reaction | equation | compartment | EC | gene rule | PMID
L-Tyrosine:2-oxoglutarate aminotransferase | 2-Oxoglutarate + L-Tyrosine <=> L-Glutamate + p-hydroxyphenylpyruvate | cytosol | 2.6.1.1, 2.6.1.5, 2.6.1.57 | WP_087378238.1 or WP_087377676.1 or WP_087377030.1 or WP_087377400.1 | -
chorismate pyruvate-lyase (4-hydroxybenzoate-forming) | Chorismate => 4-Hydroxybenzoate + Pyruvate | cytosol | 4.1.3.40 | - | -
all-trans-octaprenyl-diphosphate:4-hydroxybenzoate 3-octaprenyltransferase | 4-Hydroxybenzoate + Farnesylfarnesylgeraniol => 3-Octaprenyl-4-hydroxybenzoate + PPi + H+ | cytosol | 2.5.1.-, 2.5.1.39 | - | -
Chorismate hydroxymutase | Chorismate => Isochorismate | cytosol | 5.4.4.2, 5.4.99.6 | - | -
2-succinyl-5-enolpyruvyl-6-hydroxy-3-cyclohexene-1-carboxylate synthase | Isochorismate + 2-Oxoglutarate + H+ => CO2 + 2-Succinyl-5-enolpyruvyl-6-hydroxy-3-cyclohexene-1-carboxylate | cytosol | 2.2.1.9 | - | -
2-succinyl-6-hydroxy-2,4-cyclohexadiene-1-carboxylate synthase | 2-Succinyl-5-enolpyruvyl-6-hydroxy-3-cyclohexene-1-carboxylate => SHCHC + Pyruvate | cytosol | 4.2.99.20 | - | -
(1R,6R)-6-hydroxy-2-succinylcyclohexa-2,4-diene-1-carboxylate hydrolyase (2-succinylbenzoate-forming) | SHCHC => H2O + Succinylbenzoate | cytosol | 4.2.1.113 | - | -
O-Succinylbenzoate:CoA ligase (AMP-forming) | Succinylbenzoate + ATP + CoA => PPi + AMP + H+ + Succinylbenzoyl-CoA | cytosol | 6.2.1.26 | - | -
rxn03396 | 2-Octaprenyl-6-methoxyphenol + NADPH + O2 => H2O + NADP + H+ + 2-Octaprenyl-6-methoxy-1,4-benzoquinone | cytosol | 1.14.13.- | - | -
rxn03397_c0 | 2-Octaprenyl-6-methoxy-1,4-benzoquinone + S-Adenosyl-L-methionine => 2-Octaprenyl-3-methyl-6-methoxy-1,4-benzoquinone + S-Adenosyl-homocysteine + H+ | cytosol | 2.1.1.201 | - | -
2-Octaprenyl-3-methyl-6-methoxy-1,4-benzoquinone ,NADPH2:oxygen oxidoreductase | NADPH + O2 + H+ + 2-Octaprenyl-3-methyl-6-methoxy-1,4-benzoquinone => 2-Octaprenyl-3-methyl-5-hydroxy-6-methoxy-1,4-benzoquinone + H2O + NADP | cytosol | 1.14.13.- | - | -

Genes: WP_087378238.1, WP_087377676.1, WP_087377030.1, WP_087377400.1